Path2Models BMID000000140782: Alanine, aspartate and glutamate metabolism
Organism: Halomonas elongata (strain ATCC 33173 / DSM 2581 / NBRC 15536 / NCIMB 2198 / 1H9)
31 reactions and 56 genes.
The model assigns no subsystems; reactions are grouped by the KEGG pathway of their KEGG reaction, so a group may be only a fragment of its pathway. Arrows are two-way because the pipeline did not curate directions.

1. 5-phosphoribosylamine:diphosphate phospho-alpha-D-ribosyltransferase (glutamate-amidating) (MNXR55597_i), EC 2.4.2.14
   H2O + L-glutamine zwitterion + 5-phosphoribosyl diphosphate ⇌ diphosphate(3-) + 5-phosphonato-D-ribosylaminium(1-) + L-glutamate  (intracellular)
   Genes: purF [HELO_2244] or MetaCyc_GJEE_1289_MONOMER

2. hydrogen-carbonate:L-glutamine amido-ligase (ADP-forming, carbamate-phosphorylating) (MNXR33037_i), EC 6.3.5.5
   H2O + 2 ATP + L-glutamine zwitterion + bicarbonate ⇌ 2 H(+) + carbamoyl phosphate(2-) + 2 ADP + L-glutamate + phosphate  (intracellular)
   Genes: carB [HELO_4148] or carA [HELO_4149] or MetaCyc_GJEE_3230_MONOMER or MetaCyc_GJEE_3231_MONOMER

3. carbamoyl-phosphate:L-aspartate carbamoyltransferase (MNXR856_i), EC 2.1.3.2
   H(+) + N-carbamoyl-L-aspartate(2-) + phosphate ⇌ carbamoyl phosphate(2-) + L-aspartate(1-)  (intracellular)
   Genes: pyrB [HELO_1062] or MetaCyc_GJEE_62_MONOMER

4. IMP:L-aspartate ligase (GDP-forming) (MNXR54990_i), EC 6.3.4.4
   H(+) + IMP(2-) + L-aspartate(1-) + GTP ⇌ 2 H(+) + GDP(2-) + N(6)-(1,2-dicarboxylatoethyl)-AMP(4-) + phosphate  (intracellular)
   Genes: HELO_RS13010 [HELO_3359] or MetaCyc_GJEE_2419_MONOMER

5. N6-(1,2-dicarboxyethyl)AMP AMP-lyase (fumarate-forming) (MNXR514_i), EC 4.3.2.2
   AMP + fumarate(2-) ⇌ N(6)-(1,2-dicarboxylatoethyl)-AMP(4-)  (intracellular)
   Genes: purB [HELO_3067] or MetaCyc_GJEE_2124_MONOMER

6. L-Asparagine amidohydrolase (MNXR842_i), EC 3.5.1.1, 3.5.1.38, 3.5.5.4
   NH4(+) + L-aspartate(1-) ⇌ L-asparagine zwitterion + H2O  (intracellular)
   Genes: HELO_RS07950 [HELO_2448] or MetaCyc_GJEE_1497_MONOMER

7. L-aspartate:ammonia ligase (AMP-forming) (MNXR844_i), EC 6.3.1.1, 6.3.5.4
   H(+) + diphosphate(3-) + AMP + L-asparagine zwitterion ⇌ NH4(+) + ATP + L-aspartate(1-)  (intracellular)
   Genes: HELO_RS07950 [HELO_2448]

8. aspartate racemase (MNXR6487_i), EC 5.1.1.13
   D-aspartate(1-) ⇌ L-aspartate(1-)  (intracellular)
   Genes: HELO_RS11775 [HELO_3136] or MetaCyc_GJEE_2195_MONOMER

9. L-Aspartic acid:oxygen oxidoreductase (deaminating) (MNXR863_i), EC 1.4.3.15, 1.4.3.16, 1.4.3.2
   H2O + dioxygen + L-aspartate(1-) ⇌ NH4(+) + hydrogen peroxide + oxaloacetate  (intracellular)
   Genes: nadB [HELO_2864]

10. L-Alanine:NAD+ oxidoreductase (deaminating) (MNXR621_i), EC 1.4.1.1
   H2O + L-alanine zwitterion + NAD(+) ⇌ H(+) + NADH(2-) + NH4(+) + pyruvate  (intracellular)
   Genes: ald [HELO_3819] or HELO_RS05455 [HELO_2013] or MetaCyc_GJEE_2890_MONOMER

11. Succinate-semialdehyde:NAD+ oxidoreductase (MNXR4909_i), EC 1.2.1.16, 1.2.1.24
   2 H(+) + NADH(2-) + succinate(2-) ⇌ 4-oxobutanoate + H2O + NAD(+)  (intracellular)
   Genes: HELO_RS06455 [HELO_2175] or HELO_RS11490 [HELO_3081]

12. L-glutamate:NAD+ oxidoreductase (transaminating) (MNXR31608_i), EC 1.4.1.14
   H(+) + NADH(2-) + 2-oxoglutarate + L-glutamine zwitterion ⇌ NAD(+) + 2 L-glutamate  (intracellular)
   Genes: HELO_RS15080 [HELO_3752] or gltB [HELO_3753] or HELO_RS11325 [HELO_3049]

13. L-Alanine:2-oxoglutarate aminotransferase (MNXR32635_i), EC 2.6.1.2
   pyruvate + L-glutamate ⇌ 2-oxoglutarate + L-alanine zwitterion  (intracellular)
   Genes: HELO_RS05455 [HELO_2013] or ald [HELO_3819]

14. L-Glutamate:NADP+ oxidoreductase (transaminating) (MNXR31609_i), EC 1.4.1.13
   H(+) + 2-oxoglutarate + L-glutamine zwitterion + NADPH ⇌ NADP(+) + 2 L-glutamate  (intracellular)
   Genes: HELO_RS15080 [HELO_3752] or gltB [HELO_3753] or HELO_RS11325 [HELO_3049] or MetaCyc_GJEE_2301_MONOMER or MetaCyc_GJEE_2823_MONOMER or MetaCyc_GJEE_2824_MONOMER

15. L-glutamate:NAD+ oxidoreductase (deaminating) (MNXR32818_i), EC 1.4.1.2, 1.4.1.3, 1.4.1.4
   H2O + NAD(+) + L-glutamate ⇌ H(+) + NADH(2-) + NH4(+) + 2-oxoglutarate  (intracellular)
   Genes: HELO_RS11325 [HELO_3049] or HELO_RS15080 [HELO_3752] or gltB [HELO_3753] or MetaCyc_GJEE_2106_MONOMER

16. 4-aminobutanoate:2-oxoglutarate aminotransferase (MNXR30569_i), EC 2.6.1.19
   4-oxobutanoate + L-glutamate ⇌ 4-aminobutanoate + 2-oxoglutarate  (intracellular)
   Genes: gabT [HELO_3082] or MetaCyc_GJEE_2139_MONOMER or MetaCyc_GJEE_3391_MONOMER

17. 4-aminobutyrate transaminase (pyruvate dependent) (MNXR22781_i), EC 2.6.1.-, 2.6.1.96
   4-oxobutanoate + L-alanine zwitterion ⇌ 4-aminobutanoate + pyruvate  (intracellular)
   Genes: gabT [HELO_3082]

18. L-Alanine:glyoxylate aminotransferase (MNXR574_i), EC 2.6.1.44
   pyruvate + glycine ⇌ L-alanine zwitterion + glyoxylate  (intracellular)
   Genes: HELO_RS05455 [HELO_2013] or ald [HELO_3819]

19. L-alanine:oxaloacetate aminotransferase (MNXR14595_i), EC 2.6.1.12
   pyruvate + L-aspartate(1-) ⇌ L-alanine zwitterion + oxaloacetate  (intracellular)
   Genes: HELO_RS05455 [HELO_2013] or ald [HELO_3819]

20. L-Aspartate:2-oxoglutarate aminotransferase (MNXR32641_i), EC 2.6.1.1
   oxaloacetate + L-glutamate ⇌ 2-oxoglutarate + L-aspartate(1-)  (intracellular)
   Genes: HELO_RS05455 [HELO_2013] or MetaCyc_GJEE_1049_MONOMER or MetaCyc_GJEE_1815_MONOMER or MetaCyc_GJEE_3200_MONOMER

21. L-Glutamate:NADP+ oxidoreductase (deaminating) (MNXR33333_i), EC 1.4.1.13, 1.4.1.2, 1.4.1.3, 1.4.1.4
   H2O + NADP(+) + L-glutamate ⇌ H(+) + NH4(+) + 2-oxoglutarate + NADPH  (intracellular)
   Genes: HELO_RS11325 [HELO_3049] or HELO_RS15080 [HELO_3752] or gltB [HELO_3753] or MetaCyc_GJEE_2301_MONOMER or MetaCyc_GJEE_2823_MONOMER or MetaCyc_GJEE_2824_MONOMER

22. L-Glutamate:ammonia ligase (ADP-forming) (MNXR32767_i), EC 6.3.1.2
   H(+) + L-glutamine zwitterion + ADP + phosphate ⇌ NH4(+) + ATP + L-glutamate  (intracellular)
   Genes: glnA [HELO_1126] or HELO_RS02840 [HELO_1537] or HELO_RS04830 [HELO_1891] or HELO_RS04885 [HELO_1902] or MetaCyc_GJEE_126_MONOMER or MetaCyc_GJEE_925_MONOMER or MetaCyc_GJEE_936_MONOMER

23. (S)-1-pyrroline-5-carboxylate:NAD+ oxidoreductase (MNXR32068_i), EC 1.5.1.-, 1.5.1.12
   2 H2O + (S)-1-pyrroline-5-carboxylate + NAD(+) ⇌ H(+) + NADH(2-) + L-glutamate  (intracellular)
   Genes: putA [HELO_1802] or MetaCyc_GJEE_829_MONOMER

24. (S)-1-pyrroline-5-carboxylate:NADP+ oxidoreductase (MNXR32829_i), EC 1.5.1.12
   2 H2O + (S)-1-pyrroline-5-carboxylate + NADP(+) ⇌ H(+) + NADPH + L-glutamate  (intracellular)
   Genes: putA [HELO_1802]

25. L-glutamine:D-fructose-6-phosphate isomerase (deaminating) (MNXR37162_i), EC 2.6.1.16
   L-glutamine zwitterion + beta-D-fructofuranose 6-phosphate(2-) ⇌ 2-ammonio-2-deoxy-D-glucopyranose 6-phosphate(1-) + L-glutamate  (intracellular)
   Genes: HELO_RS11590 [HELO_3101] or glmS [HELO_4435] or HELO_RS01935 [HELO_1367] or MetaCyc_GJEE_3518_MONOMER

26. L-Glutamine amidohydrolase (MNXR32746_i), EC 1.4.1.13, 1.4.7.1, 3.5.1.2, 3.5.1.38, 4.3.3.6, 6.3.5.4, 6.3.5.5
   H2O + L-glutamine zwitterion ⇌ NH4(+) + L-glutamate  (intracellular)
   Genes: glnA [HELO_1126] or HELO_RS02840 [HELO_1537] or HELO_RS04830 [HELO_1891] or HELO_RS04885 [HELO_1902] or MetaCyc_GJEE_2301_MONOMER or MetaCyc_GJEE_2823_MONOMER or MetaCyc_GJEE_2824_MONOMER or MetaCyc_GJEE_3230_MONOMER or MetaCyc_GJEE_3231_MONOMER

27. L-aspartate:L-glutamine amido-ligase (AMP-forming) (MNXR33036_i), EC 6.3.5.4
   H2O + ATP + L-glutamine zwitterion + L-aspartate(1-) ⇌ H(+) + diphosphate(3-) + AMP + L-asparagine zwitterion + L-glutamate  (intracellular)
   Genes: HELO_RS07950 [HELO_2448] or HELO_RS15080 [HELO_3752] or gltB [HELO_3753]

28. L-Citrulline:L-aspartate ligase (AMP-forming) (MNXR783_i), EC 6.3.4.5
   H(+) + diphosphate(3-) + AMP + (N(omega)-L-arginino)succinate(1-) ⇌ L-citrulline zwitterion + ATP + L-aspartate(1-)  (intracellular)
   Genes: HELO_RS09600 [HELO_2743] or MetaCyc_GJEE_1794_MONOMER

29. Carbon-dioxide:ammonia ligase (ADP-forming,carbamate-phosphorylating) (MNXR6370_i), EC 6.3.4.16
   3 H(+) + carbamoyl phosphate(2-) + 2 ADP + phosphate ⇌ CO(2) + NH4(+) + H2O + 2 ATP  (intracellular)
   Genes: arcC [HELO_2674]

30. Succinate-semialdehyde:NADP+ oxidoreductase (MNXR4910_i), EC 1.2.1.16, 1.2.1.79
   2 H(+) + succinate(2-) + NADPH ⇌ 4-oxobutanoate + H2O + NADP(+)  (intracellular)
   Genes: HELO_RS06455 [HELO_2175] or HELO_RS11490 [HELO_3081] or MetaCyc_GJEE_1220_MONOMER or MetaCyc_GJEE_2138_MONOMER or MetaCyc_GJEE_2730_MONOMER

31. 2-(Nomega-L-arginino)succinate arginine-lyase (fumarate-forming) (MNXR782_i), EC 4.3.2.1
   L-argininium(1+) + fumarate(2-) ⇌ (N(omega)-L-arginino)succinate(1-)  (intracellular)
   Genes: argH [HELO_4256] or MetaCyc_GJEE_3338_MONOMER

Genes: purF, MetaCyc_GJEE_1289_MONOMER, purB, MetaCyc_GJEE_2124_MONOMER, HELO_RS13010, MetaCyc_GJEE_2419_MONOMER, carB, carA, MetaCyc_GJEE_3230_MONOMER, MetaCyc_GJEE_3231_MONOMER, pyrB, MetaCyc_GJEE_62_MONOMER, HELO_RS07950, MetaCyc_GJEE_1497_MONOMER, HELO_RS11775, MetaCyc_GJEE_2195_MONOMER, nadB, HELO_RS09600, MetaCyc_GJEE_1794_MONOMER, argH, MetaCyc_GJEE_3338_MONOMER, HELO_RS05455, ald, MetaCyc_GJEE_2890_MONOMER, HELO_RS06455, HELO_RS11490, MetaCyc_GJEE_1220_MONOMER, MetaCyc_GJEE_2138_MONOMER, MetaCyc_GJEE_2730_MONOMER, HELO_RS15080, gltB, HELO_RS11325, MetaCyc_GJEE_2301_MONOMER, MetaCyc_GJEE_2823_MONOMER, MetaCyc_GJEE_2824_MONOMER, MetaCyc_GJEE_2106_MONOMER, gabT, MetaCyc_GJEE_2139_MONOMER, MetaCyc_GJEE_3391_MONOMER, glnA, HELO_RS02840, HELO_RS04830, HELO_RS04885, MetaCyc_GJEE_126_MONOMER, MetaCyc_GJEE_925_MONOMER, MetaCyc_GJEE_936_MONOMER, putA, MetaCyc_GJEE_829_MONOMER, HELO_RS11590, glmS, HELO_RS01935, MetaCyc_GJEE_3518_MONOMER, arcC, MetaCyc_GJEE_1049_MONOMER, MetaCyc_GJEE_1815_MONOMER, MetaCyc_GJEE_3200_MONOMER